Folate biosynthesis in Clostridium thermocellum (strain ATCC 27405 / DSM 1237)
Subsystem of Path2Models BMID000000141509, a genome-scale metabolic model of Clostridium thermocellum (strain ATCC 27405 / DSM 1237). It holds 24 reactions and 15 genes.
The model assigns no subsystems; reactions are grouped by the KEGG pathway of their KEGG reaction, so a group may be only a fragment of its pathway. Arrows are two-way because the pipeline did not curate directions.

reaction | equation | compartment | EC | gene rule | PMID
MNXR14999_i: dihydrofolate:NAD+ oxidoreductase | H(+) + NADH(2-) + folate ⇌ dihydrofolate(2-) + NAD(+) | intracellular | 1.5.1.3 | CTHE_RS06375 | -
MNXR14705_i: 5,6,7,8-tetrahydrofolate:NAD+ oxidoreductase | H(+) + NADH(2-) + dihydrofolate(2-) ⇌ (6S)-5,6,7,8-tetrahydrofolate + NAD(+) | intracellular | 1.5.1.3 | CTHE_RS06375 | -
MNXR14706_i: 5,6,7,8-tetrahydrofolate:NAD+ oxidoreductase | 2 H(+) + 2 NADH(2-) + folate ⇌ (6S)-5,6,7,8-tetrahydrofolate + 2 NAD(+) | intracellular | 1.5.1.3 | CTHE_RS06375 | -
MNXR1561_i: 5,6,7,8-tetrahydrofolate:NADP+ oxidoreductase | H(+) + dihydrofolate(2-) + NADPH ⇌ NADP(+) + (6S)-5,6,7,8-tetrahydrofolate | intracellular | 1.5.1.3 | CTHE_RS06375 or MetaCyc_GIW8_1276_MONOMER | -
MNXR2269_i: dihydrofolate:NADP+ oxidoreductase | H(+) + NADPH + folate ⇌ dihydrofolate(2-) + NADP(+) | intracellular | 1.5.1.3 | CTHE_RS06375 | -
MNXR32670_i: 7,8-dihydropteroate:L-glutamate ligase (ADP-forming) | H(+) + dihydrofolate(2-) + ADP + phosphate ⇌ ATP + L-glutamate + 7,8-dihydropteroate | intracellular | 6.3.2.12, 6.3.2.17 | CTHE_RS07190 or MetaCyc_GIW8_1440_MONOMER | -
MNXR55231_i: 2-amino-4-hydroxy-6-hydroxymethyl-7,8-dihydropteridine-diphosphate:4-aminobenzoate 2-amino-4-hydroxydihydropteridine-6-methenyltransferase | 2-Amino-4-hydroxy-6-hydroxymethyl-7,8-dihydropteridine diphosphate + 4-aminobenzoate ⇌ diphosphate(3-) + 7,8-dihydropteroate | intracellular | 2.5.1.15 | folP or MetaCyc_GIW8_2672_MONOMER | -
MNXR1587_i: 2-amino-4-hydroxy-6-hydroxymethyl-7,8-dihydropteridine:4-aminobenzoate 2-amino-4-hydroxydihydropteridine-6-methenyltransferase | H2O + 7,8-dihydropteroate ⇌ 4-aminobenzoate + 2-amino-6-(hydroxymethyl)-7,8-dihydropteridin-4-ol | intracellular | 2.5.1.15 | folP | -
MNXR55638_i: ATP:2-amino-4-hydroxy-6-hydroxymethyl-7,8-dihydropteridine 6'-pyrophosphotransferase | H(+) + 2-Amino-4-hydroxy-6-hydroxymethyl-7,8-dihydropteridine diphosphate + AMP ⇌ ATP + 2-amino-6-(hydroxymethyl)-7,8-dihydropteridin-4-ol | intracellular | 2.7.6.3 | folK or MetaCyc_GIW8_2674_MONOMER | -
MNXR1567_i: 2-amino-4-hydroxy-6-(D-erythro-1,2,3-trihydroxypropyl)-7,8-dihydropteridine glycolaldehyde-lyase | 7,8-dihydroneopterin ⇌ glycolaldehyde + 2-amino-6-(hydroxymethyl)-7,8-dihydropteridin-4-ol | intracellular | 4.1.2.25 | folB or MetaCyc_GIW8_2673_MONOMER | -
MNXR1717_i: R04638 | H2O + 7,8-dihydroneopterin 3'-triphosphate(4-) ⇌ H(+) + diphosphate(3-) + 7,8-dihydroneopterin 3'-phosphate(2-) | intracellular | 3.6.1.-, 3.6.1.n4 | - | -
MNXR1716_i: R04621 | phosphate + 7,8-dihydroneopterin ⇌ 7,8-dihydroneopterin 3'-phosphate(2-) + H2O | intracellular | 3.6.1.- | - | -
MNXR36005_i: Tetrahydrofolyl-[Glu](n):L-glutamate gamma-ligase (ADP-forming) | Tetrahydrofolyl-[Glu](n) + ATP + L-glutamate ⇌ Tetrahydrofolyl-[Glu](n) + ADP + phosphate | intracellular | 6.3.2.17 | CTHE_RS07190 | -
MNXR55940_i: Tetrahydrofolate:L-glutamate gamma-ligase (ADP-forming) | ATP + (6S)-5,6,7,8-tetrahydrofolate + L-glutamate ⇌ a tetrahydrofolate-glutamate + ADP + phosphate | intracellular | 6.3.2.17 | CTHE_RS07190 | -
MNXR14707_i: 5,6,7,8-tetrahydrofolate:NADP+ oxidoreductase | 2 H(+) + 2 NADPH + folate ⇌ 2 NADP(+) + (6S)-5,6,7,8-tetrahydrofolate | intracellular | 1.5.1.3 | CTHE_RS06375 | -
MNXR8748_i: 7-aminomethyl-7-carbaguanine:NADP+ oxidoreductase | 3 H(+) + 7-cyano-7-deazaguanine + 2 NADPH ⇌ 7-ammoniomethyl-7-deazaguanine + 2 NADP(+) | intracellular | 1.7.1.13 | - | -
MNXR59148_i: GTP 8,9-hydrolase | H(+) + H2O + GTP ⇌ Formamidopyrimidine nucleoside triphosphate | intracellular | 3.5.4.16 | folE | -
MNXR59764_i: formamidopyrimidine nucleoside triphosphate amidohydrolase | H2O + Formamidopyrimidine nucleoside triphosphate ⇌ 2 H(+) + formate + triaminopyrimidine triphosphate | intracellular | 3.5.4.16 | folE | -
MNXR59765_i: 2,5-Diaminopyrimidine nucleoside triphosphate mutase | H(+) + triaminopyrimidine triphosphate ⇌ 2,5-Diamino-6-(5'-triphosphoryl-3',4'-trihydroxy-2'-oxopentyl)- amino-4-oxopyrimidine | intracellular | 3.5.4.16 | folE | -
MNXR59688_i: 2-Amino-4-hydroxy-6-(erythro-1,2,3-trihydroxypropyl) dihydropteridine triphosphate hydrolase | H(+) + H2O + 7,8-dihydroneopterin 3'-triphosphate(4-) ⇌ 2,5-Diamino-6-(5'-triphosphoryl-3',4'-trihydroxy-2'-oxopentyl)- amino-4-oxopyrimidine | intracellular | 3.5.4.16 | folE | -
MNXR19155_i: 7-carboxy-7-carbaguanine:ammonia ligase (ADP-forming) | H(+) + H2O + 7-cyano-7-deazaguanine + ADP + phosphate ⇌ NH4(+) + ATP + 7-carboxy-7-deazaguanine | intracellular | 6.3.4.20 | queC | -
MNXR61298_i: 6-carboxy-5,6,7,8-tetrahydropterin ammonia-lyase | H(+) + 6-carboxy-5,6,7,8-tetrahydropterin ⇌ NH4(+) + 7-carboxy-7-deazaguanine | intracellular | 4.3.99.3 | CTHE_RS16225 | -
MNXR4511_i: 2-amino-4-hydroxy-6-(erythro-1,2,3-trihydroxypropyl) dihydropteridine triphosphate lyase | H(+) + triphosphate(4-) + 6-pyruvoyl-5,6,7,8-tetrahydropterin ⇌ H(+) + 7,8-dihydroneopterin 3'-triphosphate(4-) | intracellular | 4.2.3.12 | queD or MetaCyc_GIW8_3224_MONOMER | -
MNXR19140_i: 7,8-dihydroneopterin 3'-triphosphate acetaldehyde-lyase (6-carboxy-5,6,7,8-tetrahydropterin and triphosphate-forming) | H(+) + H2O + 7,8-dihydroneopterin 3'-triphosphate(4-) ⇌ 2 H(+) + 6-carboxy-5,6,7,8-tetrahydropterin + triphosphate(4-) + acetaldehyde | intracellular | 4.1.2.50 | queD | -

Genes: CTHE_RS06375, MetaCyc_GIW8_1276_MONOMER, CTHE_RS07190, MetaCyc_GIW8_1440_MONOMER, folP, MetaCyc_GIW8_2672_MONOMER, folK, MetaCyc_GIW8_2674_MONOMER, folB, MetaCyc_GIW8_2673_MONOMER, folE, queD, MetaCyc_GIW8_3224_MONOMER, CTHE_RS16225, queC